One subsystem of 203275.8 (emmamglass/PATHGENN), a genome-scale metabolic model of Tannerella forsythia 92A2: 8 reactions and 5 genes.
The model file names no subsystems; reactions are grouped by the subsystem or pathway that their identifiers have in BiGG, VMH, KEGG or MetaCyc, so a group may be only a fragment of its pathway.
The model names genes by KEGG entries, such as tfo:BFO_0823. These are probably homologs, not this organism's own genes.

1. (R)-citramalate synthase, EC 2.3.1.182
   Pyruvate + Acetyl-CoA + H2O → CoA + D-Citramalate + H+  (cytosol)
   Genes: tfo:BFO_0823

2. (R)-2-Methylmalate Hydro-Lyase, EC 4.2.1.35
   D-Citramalate ⇌ H2O + Citraconate  (cytosol)
   Genes: tfo:BFO_0822 or tfo:BFO_0820

3. 2-methylmaleate hydratase
   Citraconate + H2O ⇌ D-erythro-3-Methylmalate  (cytosol)
   Genes: tfo:BFO_0822 or tfo:BFO_0820

4. (2R,3S)-3-methylmalate:NAD+ oxidoreductase, EC 1.1.1.85
   D-erythro-3-Methylmalate + NAD → 2-Oxobutyrate + NADH + CO2  (cytosol)
   Genes: tfo:BFO_0824

5. 2-Isopropylmalate Synthase, EC 2.3.3.13, 4.1.3.12
   3-Methyl-2-oxobutanoate + H2O + Acetyl-CoA → 2-Isopropylmalate + CoA + H+  (cytosol)
   Genes: tfo:BFO_0819

6. Isopropylmalate Isomerase, EC 4.2.1.33
   2-Isopropylmalate ⇌ H2O + 2-Isopropylmaleate  (cytosol)
   Genes: tfo:BFO_0822 or tfo:BFO_0820

7. Isopropylmalate Isomerase, EC 4.2.1.33
   3-Isopropylmalate ⇌ 2-Isopropylmaleate + H2O  (cytosol)
   Genes: tfo:BFO_0822 or tfo:BFO_0820

8. (2R,3S)-3-isopropylmalate:NAD+ oxidoreductase, EC 1.1.1.85
   3-Isopropylmalate + NAD ⇌ 2-isopropyl-3-oxosuccinate + NADH + H+  (cytosol)
   Genes: tfo:BFO_0824

Subsystem: Valine, leucine and isoleucine biosynthesis